1232444.0 (lanl/friendlyNets): Transport
Organism: Clostridiales bacterium VE202-15
100 reactions and 70 genes.
The model file names no subsystems; reactions are grouped by the subsystem or pathway that their identifiers have in BiGG, VMH, KEGG or MetaCyc, so a group may be only a fragment of its pathway.

1. ADNt2r
   H+ [extracellular space] + Adenosine [extracellular space] <=> Adenosine [cytosol] + H+ [cytosol]
   Genes: MCX7950457.1

2. D-galactose transport via ABC system
   Galactose [extracellular space] + H2O [cytosol] + ATP [cytosol] => Galactose [cytosol] + ADP [cytosol] + Phosphate [cytosol] + H+ [cytosol]
   Genes: MCX7951197.1 or MCX7951199.1 or MCX7951198.1

3. L-methionine R-oxide transport via ABC system
   L-methionine R-oxide [extracellular space] + H2O [cytosol] + ATP [cytosol] => L-methionine R-oxide [cytosol] + ADP [cytosol] + Phosphate [cytosol] + H+ [cytosol]
   Genes: MCX7950583.1 and MCX7950582.1

4. Lead (Pb+2) ABC transporter
   Pb [cytosol] + H2O [cytosol] + ATP [cytosol] => Pb [extracellular space] + ADP [cytosol] + Phosphate [cytosol] + H+ [cytosol]
   Genes: MCX7950549.1 or MCX7951249.1 or MCX7951065.1

5. D-xylose transport via ABC system
   Xylose [extracellular space] + H2O [cytosol] + ATP [cytosol] => Xylose [cytosol] + ADP [cytosol] + Phosphate [cytosol] + H+ [cytosol]
   Genes: MCX7951965.1 or MCX7951434.1

6. oligopeptide-transporting ATPase, EC 3.6.3.23, 3.A.1.5.-
   L-alanylglycine [extracellular space] + H2O [cytosol] + ATP [cytosol] => L-alanylglycine [cytosol] + ADP [cytosol] + Phosphate [cytosol] + H+ [cytosol]
   Genes: MCX7951613.1

7. deoxyuridine transport in via proton symport (periplasm)
   Deoxyuridine [extracellular space] + H+ [extracellular space] <=> Deoxyuridine [cytosol] + H+ [cytosol]
   Genes: MCX7950457.1

8. Dipeptide transport via ABC system (ala-thr), EC 3.A.1.5.-
   ala-L-Thr-L [extracellular space] + H2O [cytosol] + ATP [cytosol] => ala-L-Thr-L [cytosol] + ADP [cytosol] + Phosphate [cytosol] + H+ [cytosol]
   Genes: MCX7951613.1

9. Dipeptide transport via ABC system (ala-glu), EC 3.A.1.5.-
   ala-L-glu-L [extracellular space] + H2O [cytosol] + ATP [cytosol] => ala-L-glu-L [cytosol] + ADP [cytosol] + Phosphate [cytosol] + H+ [cytosol]
   Genes: MCX7951613.1

10. Cadmium-translocating P-type ATPase, EC 3.6.3.3, 3.6.3.46, 3.A.3.-.-
   Cd2+ [cytosol] + H2O [cytosol] + ATP [cytosol] => Cd2+ [extracellular space] + ADP [cytosol] + Phosphate [cytosol] + H+ [cytosol]
   Genes: MCX7950549.1 or MCX7951249.1 or MCX7951065.1

11. INSt2r
   Inosine [extracellular space] + H+ [extracellular space] <=> H+ [cytosol] + Inosine [cytosol]
   Genes: MCX7950457.1

12. D-fructose transport via PEP:Pyr PTS
   D-Fructose [extracellular space] + Phosphoenolpyruvate [cytosol] <=> D-fructose-1-phosphate [cytosol] + Pyruvate [cytosol]
   Genes: MCX7950555.1 or MCX7950555.1 or MCX7950554.1

13. maltose transport via PEP:Pyr PTS
   Maltose [extracellular space] + Phosphoenolpyruvate [cytosol] <=> maltose-6-phosphate [cytosol] + Pyruvate [cytosol]
   Genes: MCX7950496.1 or MCX7950496.1

14. D-glucose transport via PEP:Pyr PTS
   D-Glucose [extracellular space] + Phosphoenolpyruvate [cytosol] <=> Pyruvate [cytosol] + D-glucose-6-phosphate [cytosol]
   Genes: MCX7950983.1 or MCX7950983.1 or MCX7950496.1 or MCX7950496.1 or MCX7950983.1

15. trehalose transport via PEP:Pyr PTS
   TRHL [extracellular space] + Phosphoenolpyruvate [cytosol] <=> Pyruvate [cytosol] + Trehalose 6-phosphate [cytosol]
   Genes: MCX7951896.1 or MCX7951896.1

16. cellobiose transport via PEP:Pyr PTS
   CELB [extracellular space] + Phosphoenolpyruvate [cytosol] <=> Pyruvate [cytosol] + cellobiose 6-phoshate [cytosol]
   Genes: MCX7950400.1 or MCX7950402.1

17. Transport of cytidine, extracellular
   Cytidine [extracellular space] + H+ [extracellular space] <=> H+ [cytosol] + Cytidine [cytosol]
   Genes: MCX7950457.1

18. Transport of thymidine, extracellular
   Thymidine [extracellular space] + H+ [extracellular space] <=> Thymidine [cytosol] + H+ [cytosol]
   Genes: MCX7950457.1

19. chromate transport out via proton antiport, EC 2.A.51.-.-
   chromate [cytosol] + H+ [extracellular space] <=> chromate [extracellular space] + H+ [cytosol]
   Genes: MCX7951439.1 or MCX7951440.1

20. oligopeptide-transporting ATPase, EC 3.6.3.23, 3.A.1.5.-
   Cys-Gly [extracellular space] + H2O [cytosol] + ATP [cytosol] => Cys-Gly [cytosol] + ADP [cytosol] + Phosphate [cytosol] + H+ [cytosol]
   Genes: MCX7951613.1

21. transport of (r)-3-hydroxybutanoate [extraorganism-cytosol](passive)
   (R)-3-Hydroxybutanoate [extracellular space] <=> (R)-3-Hydroxybutanoate [cytosol]
   Genes: MCX7951430.1

22. oligopeptide-transporting ATPase, EC 3.6.3.23, 3.A.1.5.-
   Gly-Met [extracellular space] + H2O [cytosol] + ATP [cytosol] => Gly-Met [cytosol] + ADP [cytosol] + Phosphate [cytosol] + H+ [cytosol]
   Genes: MCX7951613.1

23. phosphate-transporting ATPase, EC 3.6.3.27, 3.A.1.7.-, 7.3.2.1
   Phosphate [extracellular space] + H2O [cytosol] + ATP [cytosol] => ADP [cytosol] + 2 Phosphate [cytosol] + H+ [cytosol]
   Genes: MCX7950320.1 or MCX7951704.1 or MCX7951319.1 or MCX7950319.1 or MCX7951318.1 or MCX7951317.1

24. nonpolar-amino-acid-transporting ATPase, EC 3.6.3.22
   L-Methionine [extracellular space] + H2O [cytosol] + ATP [cytosol] => L-Methionine [cytosol] + ADP [cytosol] + Phosphate [cytosol] + H+ [cytosol]
   Genes: (MCX7950583.1 and MCX7950582.1) or MCX7950584.1

25. Transport of deoxyadenosine, extracellular
   Deoxyadenosine [extracellular space] + H+ [extracellular space] <=> Deoxyadenosine [cytosol] + H+ [cytosol]
   Genes: MCX7950457.1

26. Uridine permease
   Uridine [extracellular space] + H+ [extracellular space] <=> H+ [cytosol] + Uridine [cytosol]
   Genes: MCX7950457.1

27. oligopeptide-transporting ATPase, EC 3.6.3.23, 3.A.1.5.-
   ala-L-asp-L [extracellular space] + H2O [cytosol] + ATP [cytosol] => ala-L-asp-L [cytosol] + ADP [cytosol] + Phosphate [cytosol] + H+ [cytosol]
   Genes: MCX7951613.1

28. Transport of deoxycytidine, extracellular
   Deoxycytidine [extracellular space] + H+ [extracellular space] <=> H+ [cytosol] + Deoxycytidine [cytosol]
   Genes: MCX7950457.1

29. Gly-Phe ABC transporters, EC 3.A.1.5.-
   Gly-Phe [extracellular space] + H2O [cytosol] + ATP [cytosol] => ADP [cytosol] + Phosphate [cytosol] + H+ [cytosol] + Gly-Phe [cytosol]
   Genes: MCX7951613.1

30. spermidine transport via ABC system, EC 3.6.3.31
   Spermidine [extracellular space] + H2O [cytosol] + ATP [cytosol] => Spermidine [cytosol] + ADP [cytosol] + Phosphate [cytosol] + H+ [cytosol]
   Genes: MCX7950639.1

31. D-methionine transport via ABC system, EC 7.4.2.j
   D-Methionine [extracellular space] + H2O [cytosol] + ATP [cytosol] => D-Methionine [cytosol] + ADP [cytosol] + Phosphate [cytosol] + H+ [cytosol]
   Genes: MCX7950583.1 and MCX7950582.1

32. L-alanine transport in via proton symport
   L-Alanine [extracellular space] + H+ [extracellular space] <=> L-Alanine [cytosol] + H+ [cytosol]
   Genes: MCX7950988.1

33. Alanine-Sodium symporter
   L-Alanine [extracellular space] + Na+ [extracellular space] <=> L-Alanine [cytosol] + Na+ [cytosol]
   Genes: MCX7950988.1

34. Gly-Cys ABC transporters, EC 3.A.1.5.-
   Gly-Cys [extracellular space] + H2O [cytosol] + ATP [cytosol] => ADP [cytosol] + Phosphate [cytosol] + H+ [cytosol] + Gly-Cys [cytosol]
   Genes: MCX7951613.1 or MCX7951995.1 or MCX7951098.1 or MCX7951031.1

35. deoxyguanosine transport in via proton symport (periplasm)
   Deoxyguanosine [extracellular space] + H+ [extracellular space] <=> H+ [cytosol] + Deoxyguanosine [cytosol]
   Genes: MCX7950457.1

36. putrescine transport via ABC system, EC 3.6.3.31
   Putrescine [extracellular space] + H2O [cytosol] + ATP [cytosol] => Putrescine [cytosol] + ADP [cytosol] + Phosphate [cytosol] + H+ [cytosol]
   Genes: MCX7950639.1

37. NADH dehydrogenase (ubiquinone-8 & 3.5 protons), EC 1.6.5.3
   NADH [cytosol] + 4.5 H+ [cytosol] + Ubiquinone-8 [cytosol] <=> NAD [cytosol] + 3.5 H+ [extracellular space] + Ubiquinol-8 [cytosol]
   Genes: MCX7951330.1 and MCX7951332.1 and (MCX7951329.1 or MCX7951280.1) and MCX7951331.1

38. oligopeptide-transporting ATPase, EC 3.6.3.23, 3.A.1.5.-
   Gly-Gln [extracellular space] + H2O [cytosol] + ATP [cytosol] => ADP [cytosol] + Phosphate [cytosol] + H+ [cytosol] + Gly-Gln [cytosol]
   Genes: MCX7951613.1

39. deoxyinosine transport in via proton symport (periplasm)
   Deoxyinosine [extracellular space] + H+ [extracellular space] <=> Deoxyinosine [cytosol] + H+ [cytosol]
   Genes: MCX7950457.1

40. D-alanine transport via proton symport, EC 2.A.3.1.-
   D-Alanine [extracellular space] + H+ [extracellular space] <=> H+ [cytosol] + D-Alanine [cytosol]
   Genes: MCX7950988.1

41. iron (II) transport via diffusion (extracellular to periplasm)
   Fe2+ [cytosol] <=> Fe2+ [extracellular space]
   Genes: MCX7951664.1 or MCX7951139.1

42. Maltose-ABC transport, EC 3.6.3.18, 3.6.3.19, 3.A.1.1.-
   H2O [cytosol] + ATP [cytosol] + Maltose [extracellular space] => ADP [cytosol] + Phosphate [cytosol] + H+ [cytosol] + Maltose [cytosol]
   Genes: MCX7951874.1 or MCX7951696.1 or MCX7951875.1 or MCX7951210.1 or MCX7951324.1

43. formate transport in via proton symport
   Formate [extracellular space] + H+ [extracellular space] <=> Formate [cytosol] + H+ [cytosol]
   Genes: MCX7950707.1

44. Gly-Try ABC transporters, EC 3.A.1.5.-
   Gly-Tyr [extracellular space] + H2O [cytosol] + ATP [cytosol] => ADP [cytosol] + Phosphate [cytosol] + H+ [cytosol] + Gly-Tyr [cytosol]
   Genes: MCX7951613.1

45. Proton sodium antiport
   H+ [cytosol] + Na+ [extracellular space] <=> H+ [extracellular space] + Na+ [cytosol]
   Genes: MCX7951867.1 or MCX7951410.1

46. L-methionine S-oxide transport via ABC system
   L-Methionine S-oxide [extracellular space] + H2O [cytosol] + ATP [cytosol] => L-Methionine S-oxide [cytosol] + ADP [cytosol] + Phosphate [cytosol] + H+ [cytosol]
   Genes: MCX7950583.1 and MCX7950582.1

47. Mercury (Hg+2) ABC transporter (periplasm)
   Hg2+ [cytosol] + H2O [cytosol] + ATP [cytosol] => Hg2+ [extracellular space] + ADP [cytosol] + Phosphate [cytosol] + H+ [cytosol]
   Genes: MCX7950549.1 or MCX7951249.1 or MCX7951065.1

48. oligopeptide-transporting ATPase, EC 3.6.3.23, 3.A.1.5.-
   Ala-Leu [extracellular space] + H2O [cytosol] + ATP [cytosol] => ADP [cytosol] + Phosphate [cytosol] + H+ [cytosol] + Ala-Leu [cytosol]
   Genes: MCX7951613.1

49. oligopeptide-transporting ATPase, EC 3.6.3.23
   gly-asp-L [extracellular space] + H2O [cytosol] + ATP [cytosol] => ADP [cytosol] + Phosphate [cytosol] + H+ [cytosol] + gly-asp-L [cytosol]
   Genes: MCX7951613.1

50. phosphate transport in/out via three Na+ symporter, EC 2.A.58.-.-
   Phosphate [extracellular space] + 3 Na+ [extracellular space] <=> Phosphate [cytosol] + 3 Na+ [cytosol]
   Genes: MCX7951385.1 or MCX7951597.1 or MCX7951387.1

51. monosaccharide-transporting ATPase, EC 3.6.3.17
   D-Ribose [extracellular space] + H2O [cytosol] + ATP [cytosol] => ADP [cytosol] + Phosphate [cytosol] + H+ [cytosol] + D-Ribose [cytosol]
   Genes: MCX7951553.1 or MCX7951556.1 or MCX7951554.1 or MCX7951555.1

52. Dipeptide transport via ABC system (gly-pro-L), EC 3.A.1.5.-
   gly-pro-L [extracellular space] + H2O [cytosol] + ATP [cytosol] => ADP [cytosol] + Phosphate [cytosol] + H+ [cytosol] + gly-pro-L [cytosol]
   Genes: MCX7951613.1

53. Gly-Leu ABC transporters, EC 3.A.1.5.-
   Gly-Leu [extracellular space] + H2O [cytosol] + ATP [cytosol] => ADP [cytosol] + Phosphate [cytosol] + H+ [cytosol] + Gly-Leu [cytosol]
   Genes: MCX7951613.1

54. nonpolar-amino-acid-transporting ATPase, EC 3.6.3.22
   L-Isoleucine [extracellular space] + H2O [cytosol] + ATP [cytosol] => ADP [cytosol] + Phosphate [cytosol] + H+ [cytosol] + L-Isoleucine [cytosol]
   Genes: MCX7951620.1 or MCX7951084.1 or MCX7951622.1 or MCX7951083.1 or MCX7951623.1 or MCX7951621.1

55. Biotin ABC transporter
   BIOT [extracellular space] + H2O [cytosol] + ATP [cytosol] => ADP [cytosol] + Phosphate [cytosol] + H+ [cytosol] + BIOT [cytosol]
   Genes: MCX7950532.1 or MCX7950699.1

56. Dipeptide transport via ABC system (gly-glu)
   gly-glu-L [extracellular space] + H2O [cytosol] + ATP [cytosol] => ADP [cytosol] + Phosphate [cytosol] + H+ [cytosol] + gly-glu-L [cytosol]
   Genes: MCX7951613.1

57. oligopeptide-transporting ATPase, EC 3.6.3.23, 3.A.1.5.-
   Ala-Gln [extracellular space] + H2O [cytosol] + ATP [cytosol] => ADP [cytosol] + Phosphate [cytosol] + H+ [cytosol] + Ala-Gln [cytosol]
   Genes: MCX7951613.1

58. Dipeptide transport via ABC system (met-ala), EC 3.A.1.5.-
   met-L-ala-L [extracellular space] + H2O [cytosol] + ATP [cytosol] => ADP [cytosol] + Phosphate [cytosol] + H+ [cytosol] + met-L-ala-L [cytosol]
   Genes: MCX7951613.1

59. nonpolar-amino-acid-transporting ATPase, EC 3.6.3.22
   L-Valine [extracellular space] + H2O [cytosol] + ATP [cytosol] => ADP [cytosol] + Phosphate [cytosol] + H+ [cytosol] + L-Valine [cytosol]
   Genes: MCX7951620.1 or MCX7951084.1 or MCX7951622.1 or MCX7951083.1 or MCX7951623.1 or MCX7951621.1

60. Dipeptide transport via ABC system (gly-asn), EC 3.A.1.5.-
   gly-asn-L [extracellular space] + H2O [cytosol] + ATP [cytosol] => gly-asn-L [cytosol] + ADP [cytosol] + Phosphate [cytosol] + H+ [cytosol]
   Genes: MCX7951613.1

61. Potassium uptake, EC 1.A.1.-.-
   K+ [extracellular space] <=> K+ [cytosol]
   Genes: MCX7951264.1

62. oligopeptide-transporting ATPase, EC 3.6.3.23, 3.A.1.5.-
   Ala-His [extracellular space] + H2O [cytosol] + ATP [cytosol] => ADP [cytosol] + Phosphate [cytosol] + H+ [cytosol] + Ala-His [cytosol]
   Genes: MCX7951613.1

63. L-lysine transport out via proton antiport reversible
   L-Lysine [cytosol] + H+ [extracellular space] <=> L-Lysine [extracellular space] + H+ [cytosol]
   Genes: MCX7951420.1

64. D-alanyl-D-alanine (DalaDala) transport via ABC system (periplasm), EC 3.6.3.23
   Ala-Ala [extracellular space] + H2O [cytosol] + ATP [cytosol] => ADP [cytosol] + Phosphate [cytosol] + H+ [cytosol] + Ala-Ala [cytosol]
   Genes: MCX7951613.1

65. H2Ot5
   H2O [cytosol] => H2O [extracellular space]

66. ATP phosphohydrolase (ferric-ion-transporting), EC 3.6.3.30, 7.2.2.e
   fe3 [extracellular space] + H2O [cytosol] + ATP [cytosol] => fe3 [cytosol] + ADP [cytosol] + Phosphate [cytosol] + H+ [cytosol]

67. O2 transport via diffusion
   O2 [extracellular space] <=> O2 [cytosol]

68. CO2 transporter via diffusion
   CO2 [extracellular space] <=> CO2 [cytosol]

69. ornithine transport via ABC system, EC 3.6.3.21
   H2O [cytosol] + ATP [cytosol] + Ornithine [extracellular space] => ADP [cytosol] + Phosphate [cytosol] + Ornithine [cytosol] + H+ [cytosol]

70. 4-Hydroxybenzoate transport via proton symport
   H+ [extracellular space] + 4-Hydroxybenzoate [extracellular space] => 4-Hydroxybenzoate [cytosol] + H+ [cytosol]

71. CoA transporter
   CoA [extracellular space] => CoA [cytosol]

72. calcium transport in/out via proton antiporter, EC 2.A.19.-.-
   Ca2+ [extracellular space] + H+ [cytosol] => Ca2+ [cytosol] + H+ [extracellular space]

73. Transport of 7,8-diaminononanoate, extracellular
   7-8-Diaminononanoate [cytosol] + H+ [cytosol] => H+ [extracellular space] + 7-8-Diaminononanoate [extracellular space]

74. Choline ABC transport
   H2O [cytosol] + ATP [cytosol] + Choline sulfate [extracellular space] => Choline sulfate [cytosol] + ADP [cytosol] + Phosphate [cytosol] + H+ [cytosol]

75. riboflavin transport in via proton symport
   H+ [extracellular space] + Riboflavin [extracellular space] => H+ [cytosol] + Riboflavin [cytosol]

76. Heme transport via ABC system
   H2O [cytosol] + ATP [cytosol] + Heme [extracellular space] => ADP [cytosol] + Phosphate [cytosol] + Heme [cytosol] + H+ [cytosol]

77. Thiamine transporter
   H+ [extracellular space] + Thiamin [extracellular space] => H+ [cytosol] + Thiamin [cytosol]

78. chorismate transport in/out via proton symport
   H+ [extracellular space] + Chorismate [extracellular space] => H+ [cytosol] + Chorismate [cytosol]

79. ZN2t4
   Zn2+ [extracellular space] + H+ [cytosol] + K+ [cytosol] => Zn2+ [cytosol] + H+ [extracellular space] + K+ [extracellular space]

80. L-tryptophan transport in via proton symport, EC 2.A.3.1.-
   L-Tryptophan [extracellular space] + H+ [extracellular space] => L-Tryptophan [cytosol] + H+ [cytosol]

81. Glycine betaine transport via proton symport, reversible, EC 2.A.1.6.-
   H+ [extracellular space] + BET [extracellular space] => H+ [cytosol] + BET [cytosol]

82. manganese transport in via proton symport, EC 2.A.55.-.-
   Mn2+ [extracellular space] + H+ [extracellular space] => Mn2+ [cytosol] + H+ [cytosol]

83. Transport of 8-amino-7-oxononanoate, extracellular
   H+ [extracellular space] + 8-Amino-7-oxononanoate [extracellular space] => H+ [cytosol] + 8-Amino-7-oxononanoate [cytosol]

84. folate transport via proton simport
   H+ [extracellular space] + Folate [extracellular space] => H+ [cytosol] + Folate [cytosol]

85. 1,2 diacylglycerol transport via flipping (periplasm to cytoplasm, n-C18:0)
   1,2-Diacyl-sn-glycerol dioctadecanoyl [extracellular space] => 1,2-Diacyl-sn-glycerol dioctadecanoyl [cytosol]

86. Reduced glutathione via ABC system (periplasm), EC 7.4.2.i
   H2O [cytosol] + ATP [cytosol] + GSH [extracellular space] => ADP [cytosol] + Phosphate [cytosol] + GSH [cytosol] + H+ [cytosol]

87. Chloride/proton antiport
   H+ [cytosol] + 2 Cl- [extracellular space] => H+ [extracellular space] + 2 Cl- [cytosol]

88. TRANS-RXNBWI-115525
   H+ [cytosol] + fe3 [extracellular space] => H+ [extracellular space] + fe3 [cytosol]

89. Na+ lactate / malate H+ antiporter
   L-Malate [cytosol] + D-Lactate [extracellular space] + Na+ [extracellular space] + H+ [cytosol] <=> L-Malate [extracellular space] + D-Lactate [cytosol] + Na+ [cytosol] + H+ [extracellular space]
   Genes: MCX7950980.1

90. Na+/malate symporter
   L-Malate [extracellular space] + Na+ [extracellular space] <=> L-Malate [cytosol] + Na+ [cytosol]
   Genes: MCX7950980.1

91. malate-H+/Na+-lactate antiporter
   2 H+ [extracellular space] + L-Malate [extracellular space] + L-Lactate [cytosol] + Na+ [cytosol] <=> L-Lactate [extracellular space] + 2 H+ [cytosol] + L-Malate [cytosol] + Na+ [extracellular space]
   Genes: MCX7950980.1

92. Copper transport via ABC system
   Cu2+ [extracellular space] + H2O [cytosol] + ATP [cytosol] => Cu2+ [cytosol] + ADP [cytosol] + Phosphate [cytosol] + H+ [cytosol]
   Genes: MCX7950549.1 or MCX7951249.1 or MCX7951065.1

93. Copper-transporting ATPase, EC 3.6.3.-, 3.6.3.4, 3.A.3.-.-
   H2O [cytosol] + ATP [cytosol] + Cu2+ [cytosol] => ADP [cytosol] + Phosphate [cytosol] + Cu2+ [extracellular space] + H+ [cytosol]
   Genes: MCX7950549.1 or MCX7951249.1 or MCX7951065.1

94. nonpolar-amino-acid-transporting ATPase, EC 3.6.3.22
   L-Leucine [extracellular space] + H2O [cytosol] + ATP [cytosol] => L-Leucine [cytosol] + ADP [cytosol] + Phosphate [cytosol] + H+ [cytosol]
   Genes: MCX7951621.1 or MCX7951620.1 or MCX7951084.1 or MCX7951622.1 or MCX7951083.1 or MCX7951623.1

95. L-leucine transport in via proton antiport (vacuolar)
   H+ [extracellular space] + L-Leucine [cytosol] => H+ [cytosol] + L-Leucine [extracellular space]

96. Cobalt-ABC transport
   Co2+ [extracellular space] + H2O [cytosol] + ATP [cytosol] => ADP [cytosol] + Phosphate [cytosol] + H+ [cytosol] + Co2+ [cytosol]
   Genes: MCX7951629.1 or MCX7951630.1

97. cobalt (Co+2) transport via diffusion (extracellular to periplasm)
   Co2+ [cytosol] <=> Co2+ [extracellular space]
   Genes: MCX7950355.1

98. magnesium transport in/out via permease (no H+), EC 1.A.35.-.-
   Mg [cytosol] <=> Mg [extracellular space]
   Genes: MCX7950355.1

99. Mg2+-importing ATPase, EC 3.6.3.2, 7.2.2.m
   H2O [cytosol] + ATP [cytosol] + Mg [extracellular space] => ADP [cytosol] + Phosphate [cytosol] + H+ [cytosol] + Mg [cytosol]

100. magnesium (Mg+2) transport in/out via proton antiport (periplasm)
   2 H+ [cytosol] + Mg [extracellular space] => 2 H+ [extracellular space] + Mg [cytosol]

Genes: MCX7950457.1, MCX7951197.1, MCX7951199.1, MCX7951198.1, MCX7950583.1, MCX7950582.1, MCX7950980.1, MCX7950549.1, MCX7951249.1, MCX7951065.1, MCX7951965.1, MCX7951434.1, MCX7951613.1, MCX7950555.1, MCX7950554.1, MCX7951621.1, MCX7951620.1, MCX7951084.1, MCX7951622.1, MCX7951083.1, MCX7951623.1, MCX7951439.1, MCX7951440.1, MCX7951430.1, MCX7950496.1, MCX7950320.1, MCX7951704.1, MCX7951319.1, MCX7950319.1, MCX7951318.1, MCX7951317.1, MCX7950584.1, MCX7950639.1, MCX7950988.1, MCX7951995.1, MCX7951098.1, MCX7951031.1, MCX7951330.1, MCX7951332.1, MCX7951329.1, MCX7951280.1, MCX7951331.1, MCX7951664.1, MCX7951139.1, MCX7951874.1, MCX7951696.1, MCX7951875.1, MCX7951210.1, MCX7951324.1, MCX7950707.1, MCX7951867.1, MCX7951410.1, MCX7951629.1, MCX7951630.1, MCX7950355.1, MCX7950983.1, MCX7951385.1, MCX7951597.1, MCX7951387.1, MCX7951896.1, MCX7951553.1, MCX7951556.1, MCX7951554.1, MCX7951555.1, MCX7950532.1, MCX7950699.1, MCX7951264.1, MCX7950400.1, MCX7950402.1, MCX7951420.1